# Dioxin degradation - Azoarcus sp. DN11
KEGG pathway azd00621
Organism: Azoarcus sp. DN11 (Prokaryotes > Bacteria > Betaproteobacteria > Azoarcus)
Projected from a reference pathway through KEGG orthologs, so not all of it need apply to this organism.
Class: Metabolism > Xenobiotics biodegradation and metabolism

[Biphenyl degradation, biphenyl => 2-oxopent-4-enoate + benzoate (module M00543, partly present)]
1. Biphenyl => cis-2,3-Dihydro-2,3-dihydroxybiphenyl. Biphenyl + Oxygen + NADH + H+ <=> cis-2,3-Dihydro-2,3-dihydroxybiphenyl + NAD+ (R05263, EC 1.14.12.18). Catalysed by biphenyl 2,3-dioxygenase ferredoxin component: CDA09_21460. Alternatively: Biphenyl + Oxygen + NADPH + H+ <=> cis-2,3-Dihydro-2,3-dihydroxybiphenyl + NADP+ (R05264, EC 1.14.12.18). Catalysed by biphenyl 2,3-dioxygenase ferredoxin component: CDA09_21460.
2. cis-2,3-Dihydro-2,3-dihydroxybiphenyl => Biphenyl-2,3-diol. cis-2,3-Dihydro-2,3-dihydroxybiphenyl + NAD+ <=> Biphenyl-2,3-diol + NADH + H+ (R05239, EC 1.3.1.56). Catalysed by cis-2,3-dihydrobiphenyl-2,3-diol dehydrogenase: CDA09_21450.
3. Biphenyl-2,3-diol => 2-Hydroxy-6-oxo-6-phenylhexa-2,4-dienoate. Biphenyl-2,3-diol + Oxygen <=> 2-Hydroxy-6-oxo-6-phenylhexa-2,4-dienoate (R03462, EC 1.13.11.39). Catalysed by biphenyl-2,3-diol 1,2-dioxygenase: CDA09_21445.
4. 2-Hydroxy-6-oxo-6-phenylhexa-2,4-dienoate => 2-Hydroxy-2,4-pentadienoate + Benzoate. Reaction R02606. No gene is listed for this step.
5. New starting compound: 4-Chlorobiphenyl => cis-2,3-Dihydro-2,3-dihydroxy-4'-chlorobiphenyl. 4-Chlorobiphenyl + Oxygen + NADH + H+ <=> cis-2,3-Dihydro-2,3-dihydroxy-4'-chlorobiphenyl + NAD+ (R05261, EC 1.14.12.18). Catalysed by biphenyl 2,3-dioxygenase ferredoxin component: CDA09_21460. Alternatively: 4-Chlorobiphenyl + Oxygen + NADPH + H+ <=> cis-2,3-Dihydro-2,3-dihydroxy-4'-chlorobiphenyl + NADP+ (R05262, EC 1.14.12.18). Catalysed by biphenyl 2,3-dioxygenase ferredoxin component: CDA09_21460.
6. cis-2,3-Dihydro-2,3-dihydroxy-4'-chlorobiphenyl => 2,3-Dihydroxy-4'-chlorobiphenyl. cis-2,3-Dihydro-2,3-dihydroxy-4'-chlorobiphenyl + NAD+ <=> 2,3-Dihydroxy-4'-chlorobiphenyl + NADH + H+ (R05241, EC 1.3.1.56). Catalysed by cis-2,3-dihydrobiphenyl-2,3-diol dehydrogenase: CDA09_21450.
7. 2,3-Dihydroxy-4'-chlorobiphenyl => 2-Hydroxy-6-oxo-6-(4'-chlorophenyl)-hexa-2,4-dienoate. 2,3-Dihydroxy-4'-chlorobiphenyl + Oxygen <=> 2-Hydroxy-6-oxo-6-(4'-chlorophenyl)-hexa-2,4-dienoate (R05245, EC 1.13.11.39). Catalysed by biphenyl-2,3-diol 1,2-dioxygenase: CDA09_21445.
8. 2-Hydroxy-6-oxo-6-(4'-chlorophenyl)-hexa-2,4-dienoate => 2-Hydroxy-2,4-pentadienoate + 4-Chlorobenzoate. Reaction R05359. No gene is listed for this step.

[Further reactions]
* 2-Hydroxy-2,4-pentadienoate => 4-Hydroxy-2-oxopentanoate. 2-Hydroxy-2,4-pentadienoate + H2O <=> 4-Hydroxy-2-oxopentanoate (R02601, EC 4.2.1.80). Catalysed by 2-oxopent-4-enoate/cis-2-oxohex-4-enoate hydratase: dmpE (CDA09_10440), CDA09_09955, dmpE (CDA09_10325), dmpE (CDA09_21440).
* 4-Hydroxy-2-oxopentanoate => Pyruvate + Acetaldehyde. Acetaldehyde + Pyruvate <=> 4-Hydroxy-2-oxopentanoate (R00750, EC 4.1.3.39). Catalysed by 4-hydroxy-2-oxovalerate/4-hydroxy-2-oxohexanoate aldolase: dmpG (CDA09_10460), dmpG (CDA09_09965), dmpG (CDA09_10335), dmpG (CDA09_21430).
* Acetaldehyde => Acetyl-CoA. Acetaldehyde + CoA + NAD+ <=> Acetyl-CoA + NADH + H+ (R00228, EC 1.2.1.10). Catalysed by acetaldehyde/propanal dehydrogenase: CDA09_10455, CDA09_09960, CDA09_10330, CDA09_21435.
* 1,1-Dichloro-2,2-bis(4-chlorophenyl)ethylene => cis-3-[2,2-Dichloro-1-(4-chlorophenyl)vinyl]-6-chlorocyclohexa-3,5-diene-1,2-diol. 1,1-Dichloro-2,2-bis(4-chlorophenyl)ethylene + NADH + H+ + Oxygen <=> cis-3-[2,2-Dichloro-1-(4-chlorophenyl)vinyl]-6-chlorocyclohexa-3,5-diene-1,2-diol + NAD+ (R05475, EC 1.14.12.-). Catalysed by biphenyl 2,3-dioxygenase ferredoxin component: CDA09_21460.
* 1,1-Dichloro-2-(dihydroxy-4'-chlorophenyl)-2-(4'-chlorophenyl)ethylene => 6-Oxo-2-hydroxy-7-(4'-chlorophenyl)-3,8,8-trichloroocta-2E,4E,7E-trienoate. 1,1-Dichloro-2-(dihydroxy-4'-chlorophenyl)-2-(4'-chlorophenyl)ethylene + Oxygen <=> 6-Oxo-2-hydroxy-7-(4'-chlorophenyl)-3,8,8-trichloroocta-2E,4E,7E-trienoate (R05256, EC 1.13.11.-). Catalysed by biphenyl-2,3-diol 1,2-dioxygenase: CDA09_21445.
* 2-Hydroxymuconate <=> gamma-Oxalocrotonate (R03966, EC 5.3.2.6). Catalysed by 4-oxalocrotonate tautomerase: CDA09_10450, CDA09_11725, CDA09_10345, CDA09_15080.
* gamma-Oxalocrotonate => 2-Hydroxy-2,4-pentadienoate. gamma-Oxalocrotonate <=> 2-Hydroxy-2,4-pentadienoate + CO2 (R02602, EC 4.1.1.77). Catalysed by 2-oxo-3-hexenedioate decarboxylase: dmpH (CDA09_10445), dmpH (CDA09_10340).
